One subsystem of Path2Models BMID000000142307, a genome-scale metabolic model of Bacillus licheniformis (strain DSM 13 / ATCC 14580): 2 reactions and 2 genes.
The model assigns no subsystems; reactions are grouped by the KEGG pathway of their KEGG reaction, so a group may be only a fragment of its pathway. Arrows are two-way because the pipeline did not curate directions.

reaction | equation | compartment | EC | gene rule | PMID
Acetyl-CoA:acetyl-CoA C-acetyltransferase | CoA + acetoacetyl-CoA(4-) ⇌ 2 acetyl-CoA(4-) | intracellular | 2.3.1.16, 2.3.1.9 | BLi03968 | -
(S)-3-hydroxy-3-methylglutaryl-CoA acetoacetate-lyase (acetyl-CoA-forming) | acetoacetate + acetyl-CoA(4-) ⇌ (3S)-3-hydroxy-3-methylglutaryl-CoA(5-) | intracellular | 4.1.3.4 | BLi02141 | -

Subsystem: Synthesis and degradation of ketone bodies